A KEGG organism pathway
Organism: Triticum aestivum (bread wheat) (Eukaryotes > Plants > Monocots > Grass family) (part 2 of 2)
Genes are placed on KEGG's reference pathway by orthology. The organism may not use every step.

Further reactions
D-Glyceraldehyde 3-phosphate <=> 3-Phospho-D-glycerate. D-Glyceraldehyde 3-phosphate + NADP+ + H2O <=> 3-Phospho-D-glycerate + NADPH + H+ (R01058, EC 1.2.1.9). Catalysed by glyceraldehyde-3-phosphate dehydrogenase (NADP+): 123044403, 123188135, GAPN (780677).
D-Fructose 6-phosphate <=> D-Fructose 1,6-bisphosphate. Diphosphate + D-Fructose 6-phosphate <=> Orthophosphate + D-Fructose 1,6-bisphosphate (R00764, EC 2.7.1.90). Catalysed by diphosphate-dependent phosphofructokinase: 123102428, 123110593, 123119629, 123128178, 123137988, 123145278, 123149506, 123150564, 123156552, 123160787, 123164678, 123167365.
D-Ribose 5-phosphate <=> 5-Phospho-alpha-D-ribose 1-diphosphate. ATP + D-Ribose 5-phosphate <=> AMP + 5-Phospho-alpha-D-ribose 1-diphosphate (R01049, EC 2.7.6.1). Catalysed by ribose-phosphate pyrophosphokinase: 123093984, 123099182, 123106145, 123132013, 123136001, 123143548, 123148462, 123159009, 123166304.
L-Pipecolate <=> (S)-2,3,4,5-Tetrahydropyridine-2-carboxylate. L-Pipecolate + Oxygen <=> (S)-2,3,4,5-Tetrahydropyridine-2-carboxylate + Hydrogen peroxide (R02204, EC 1.5.3.7). Catalysed by sarcosine oxidase / L-pipecolate oxidase: 123060626, 123104245, 123104246, 123112501, 123112502, 123116451, 123122007, 123122008, 123137633, 123182429.
L-2-Aminoadipate 6-semialdehyde <=> L-2-Aminoadipate. L-2-Aminoadipate 6-semialdehyde + NAD+ + H2O <=> L-2-Aminoadipate + NADH + H+ (R03102, EC 1.2.1.31). Catalysed by aldehyde dehydrogenase family 7 member A1: 100682438, 123111970, 123121538.
L-2-Aminoadipate 6-semialdehyde <=> L-2-Aminoadipate. L-2-Aminoadipate 6-semialdehyde + NADP+ + H2O <=> L-2-Aminoadipate + NADPH + H+ (R03103, EC 1.2.1.31). Catalysed by aldehyde dehydrogenase family 7 member A1: 100682438, 123111970, 123121538.
L-Serine <=> O-Acetyl-L-serine. L-Serine + Acetyl-CoA <=> O-Acetyl-L-serine + CoA (R00586, EC 2.3.1.30). Catalysed by serine O-acetyltransferase: 123062039, 123064535, 123070763, 123079151, 123084953, 123093127, 123093638, 123098400, 123098899, 123105839, 123141956, 123182766.
Hydrogen sulfide + O-Acetyl-L-serine <=> Acetate + L-Cysteine. O-Acetyl-L-serine + Hydrogen sulfide <=> L-Cysteine + Acetate (R00897, EC 2.5.1.47). Catalysed by cysteine synthase: 123041396, 123049383, 123060240, 123068744, 123077247, 123085269, 123088071, 123088072, 123092962, 123098234, 123110159, 123119189, 123127339, 123137025, 123144411, 123148016, 123148971, 123148974, 123166138, 123166139, 123166321, 123185483, 543181; L-3-cyanoalanine synthase/ cysteine synthase: 100682425, 123104403, 123122184.
L-Serine <=> 5,10-Methylenetetrahydromethanopterin. L-Serine + 5,6,7,8-Tetrahydromethanopterin <=> 5,10-Methylenetetrahydromethanopterin + Glycine + H2O (R09099, EC 2.1.2.1). Catalysed by glycine hydroxymethyltransferase: 123046970, 123052367, 123054800, 123062770, 123071594, 123079940, 123086926, 123091051, 123096060, 123128436, 123181675, 123190643.
2-Phospho-D-glycerate <=> 3-Phospho-D-glycerate (R01518, EC 5.4.2.11, 5.4.2.12). Catalysed by 2,3-bisphosphoglycerate-dependent phosphoglycerate mutase: 123130957, 123138197, 123145455, 123150515, 123157798, 123167143; 2,3-bisphosphoglycerate-independent phosphoglycerate mutase: 123071196, 123076359, 123079556, 123085765, 123092239, 123097577, 543487; 2,3-bisphosphoglycerate-dependent phosphoglycerate mutase: 123132210, 123136245, 123143747.
alpha-D-Glucose 6-phosphate <=> beta-D-Fructose 6-phosphate (R02740, EC 5.3.1.9). Catalysed by glucose-6-phosphate isomerase: 123104030, 123112261, 123121778, 123180029, 123187500, 780596.
Homogentisate <=> 4-Maleylacetoacetate. Homogentisate + Oxygen <=> 4-Maleylacetoacetate (R02519, EC 1.13.11.5). Catalysed by homogentisate 1,2-dioxygenase: 123088644, 123151102, 123164099.
4-Maleylacetoacetate <=> 4-Fumarylacetoacetate (R03181, EC 5.2.1.2). Catalysed by maleylacetoacetate isomerase: 123102257, 123104422, 123104423, 123110432, 123112719, 123119439, 123122197, 123122198, 123149126, 123159605, 123165529, 543412.
3-Fumarylpyruvate <=> Fumarate + Pyruvate. 3-Fumarylpyruvate + H2O <=> Fumarate + Pyruvate (R01085, EC 3.7.1.5). Catalysed by acylpyruvate hydrolase: 123087826, 123094490, 123096134, 123114099, 123123589.
Formate <=> CO2. Formate + NAD+ <=> H+ + CO2 + NADH (R00519, EC 1.17.1.9). Catalysed by formate dehydrogenase: 123099310, 123137944, 123145246, 123150759, 123165559, 543428.
S-(Hydroxymethyl)glutathione <=> S-Formylglutathione. S-(Hydroxymethyl)glutathione + NAD+ <=> S-Formylglutathione + NADH + H+ (R06983, EC 1.1.1.284). Catalysed by S-(hydroxymethyl)glutathione dehydrogenase / alcohol dehydrogenase: 123044164, 123052045, 123088096, 123088097, 123093448, 123093449, 123098727, 123098728, 123128958, 123139708, 123146121, 123184981.
S-Formylglutathione <=> Formate. S-Formylglutathione + H2O <=> Formate + Glutathione (R00527, EC 3.1.2.12). Catalysed by S-formylglutathione hydrolase: 123072371, 123080618.
D-Gluconic acid <=> 6-Phospho-D-gluconate. ATP + D-Gluconic acid <=> ADP + 6-Phospho-D-gluconate (R01737, EC 2.7.1.12). Catalysed by gluconokinase: 123088326, 123088329, 123150192, 123157791, 123164284, 123172561, 123172564.
L-Aspartate 4-semialdehyde <=> (2S,4S)-4-Hydroxy-2,3,4,5-tetrahydrodipicolinate. L-Aspartate 4-semialdehyde + Pyruvate <=> (2S,4S)-4-Hydroxy-2,3,4,5-tetrahydrodipicolinate + H2O (R10147, EC 4.3.3.7). Catalysed by 4-hydroxy-tetrahydrodipicolinate synthase: 123054920, 123190014, 123190770, 543217, 543218.
Xanthine <=> Urate. Xanthine + NAD+ + H2O <=> Urate + NADH + H+ (R02103, EC 1.17.1.4). Catalysed by xanthine dehydrogenase/oxidase: 123049061, 123125438, 123143571, 123181425.
Urate <=> 5-Hydroxyisourate. Urate + Oxygen + H2O <=> 5-Hydroxyisourate + Hydrogen peroxide (R02106, EC 1.7.3.3). Catalysed by urate oxidase: 100037659, 123062701, 123079860.
Urea <=> HCO3- + Ammonia. Urea + 2 H2O <=> HCO3- + 2 Ammonia (R13420, EC 3.5.1.5). Catalysed by urease: 123105703, 123114035, 123123525.
Ammonia <=> L-Glutamine. ATP + L-Glutamate + Ammonia <=> ADP + Orthophosphate + L-Glutamine (R00253, EC 6.3.1.2). Catalysed by glutamine synthetase: 123047011, 123054841, 123085134, 123087101, 123090862, 123092924, 123095878, 123098202, 123128319, 123138166, 123145423, 780676.
(S)-Ureidoglycolate <=> Ammonia + CO2. (S)-Ureidoglycolate + H2O <=> Glyoxylate + 2 Ammonia + CO2 (R00469, EC 3.5.1.116). Catalysed by ureidoglycolate amidohydrolase: 123102323, 123110500, 123119505.
Allantoate <=> (S)-Ureidoglycine. Allantoate + H2O <=> (S)-Ureidoglycine + Ammonia + CO2 (R02423, EC 3.5.3.9). Catalysed by allantoate deiminase: 123149235, 123157220, 123164818.
(S)-Ureidoglycine <=> (S)-Ureidoglycolate. (S)-Ureidoglycine + H2O <=> (S)-Ureidoglycolate + Ammonia (R05554, EC 3.5.3.26). Catalysed by (S)-ureidoglycine aminohydrolase: 123039206, 123052732, 123188573.
1,3,7-Trimethyluric acid <=> 3,6,8-Trimethylallantoin. 1,3,7-Trimethyluric acid + Oxygen + 2 H2O <=> 3,6,8-Trimethylallantoin + CO2 + Hydrogen peroxide (R07981, EC 1.7.3.3). Catalysed by urate oxidase: 100037659, 123062701, 123079860.
Acrylic acid <=> Acrylamide. Acrylic acid + Ammonia <=> Acrylamide + H2O (R05551, EC 3.5.1.4). Catalysed by amidase: 123038791, 123040026, 123040032, 123042978, 123043166, 123047495, 123050856, 123051057, 123051066, 123079823, 123124412, 123148111, 123177266, 123183245, 123184254, 123184271, 123184278, 123184281, 123184492, 123191225.
Sulfate <=> Adenylyl sulfate. ADP + Sulfate <=> Orthophosphate + Adenylyl sulfate (R00530, EC 2.7.7.5). Catalysed by sulfate adenylyltransferase (ADP) / adenylylsulfatase: 123046144, 123054029, 123189914.
3'-Phosphoadenylyl sulfate <=> Adenylyl sulfate. 3'-Phosphoadenylyl sulfate + H2O <=> Adenylyl sulfate + Orthophosphate (R00508, EC 3.1.3.7). Catalysed by 3'(2'), 5'-bisphosphate nucleotidase: 123044555, 123052386, 123127809, 123128877, 123134258, 123139402, 123144913, 123146020, 123188274; 3'(2'), 5'-bisphosphate nucleotidase / inositol polyphosphate 1-phosphatase: 123088055, 123102908, 123111085, 123120050, 123152343, 123166325, 123172930.
Sulfite <=> Sulfate. Sulfite + Oxygen + H2O <=> Sulfate + Hydrogen peroxide (R00533, EC 1.8.3.1). Catalysed by sulfite oxidase: 123151765, 123156247, 123165106.
Sulfite <=> Adenylyl sulfate. AMP + Sulfite + Glutathione disulfide <=> Adenylyl sulfate + 2 Glutathione (R05717, EC 1.8.4.9). Catalysed by adenylyl-sulfate reductase (glutathione): 123044707, 123052570, 123188457.
O-Succinyl-L-homoserine + Hydrogen sulfide <=> L-Homocysteine + Succinate (R01288, EC 2.5.1.48). Catalysed by cystathionine gamma-synthase: 123038900, 123040260, 123040261, 123040262, 123040265, 123048427, 123048428, 123048429, 123055569, 123086069, 123092032, 123097358, 123177566, 123184451, 123184452, 123184453, 123184465.
S-Sulfanylglutathione <=> Sulfite. S-Sulfanylglutathione + Oxygen + H2O <=> Glutathione + Sulfite (R08678, EC 1.13.11.18). Catalysed by sulfur dioxygenase: 123061718, 123070308, 123078759.
Methanethiol <=> Hydrogen sulfide. Methanethiol + Oxygen + H2O <=> Hydrogen sulfide + Formaldehyde + Hydrogen peroxide (R01851, EC 1.8.3.4). Catalysed by methanethiol oxidase: 123063062, 123071957, 123080262.
Thiosulfate <=> Sulfite. Thiosulfate + Cyanide ion <=> Sulfite + Thiocyanate (R01931, EC 2.8.1.1). Catalysed by thiosulfate/3-mercaptopyruvate sulfurtransferase: 123045816, 123053703, 123102260, 123110484, 123119443, 123132410, 123132412, 123136487, 123136488, 123143974, 123189577, 543057.
D-Glucose 1-phosphate <=> UDP-glucose. UTP + D-Glucose 1-phosphate <=> Diphosphate + UDP-glucose (R00289, EC 2.7.7.64, 2.7.7.9). Catalysed by UTP--glucose-1-phosphate uridylyltransferase: 123104746, 123113033, 123122544, 123131798, 123135678, 123143248; UDP-sugar pyrophosphorylase: 123148643, 123157133, 123163925.
UDP-glucose <=> UDP-glucuronate. UDP-glucose + H2O + 2 NAD+ <=> UDP-glucuronate + 2 NADH + 2 H+ (R00286, EC 1.1.1.22). Catalysed by UDPglucose 6-dehydrogenase: 123082266, 123086512, 123087083, 123090881, 123091483, 123094483, 123095906, 123096447, 123099576, 123105079, 123113372, 123122887.
O-Phospho-L-serine <=> L-Serine. O-Phospho-L-serine + H2O <=> L-Serine + Orthophosphate (R00582, EC 3.1.3.3). Catalysed by phosphoserine phosphatase: 123040914, 123048926, 123063666, 123152050, 123160685, 123168806, 123187801.
Ethanol <=> Acetaldehyde. Ethanol + NADP+ <=> Acetaldehyde + NADPH + H+ (R00746, EC 1.1.1.2). Catalysed by alcohol dehydrogenase (NADP+): 123058727, 123058749, 123058761, 123058789, 123059928, 123062591, 123068371, 123071407, 123071408, 123074978, 123076917, 123079749, 123084388, 123084503, 123084525, 123084580, 123093522, 123093541, 123135779, 123135793, 123136851, 123150302, 123162074, 123162596, 123162659, 123169813, 123182231, 123182232, 123182234, 123182235, 123182237, 123182238, 123182239, 123182352.
Ethanol <=> Acetaldehyde. Ethanol + NAD+ <=> Acetaldehyde + NADH + H+ (R00754, EC 1.1.1.1). Catalysed by alcohol dehydrogenase: 123106492, 123127820, 123137585, 123144920, 123180116, 123188107; S-(hydroxymethyl)glutathione dehydrogenase / alcohol dehydrogenase: 123044164, 123052045, 123088096, 123088097, 123093448, 123093449, 123098727, 123098728, 123128958, 123139708, 123146121, 123184981; alcohol dehydrogenase class-P: 123046576, 123065983, 123075520, 123086539, 123086540, 123086541, 123091374, 123091377, 123091378, 123096345, 123096346, 123096350, 123103576, 123111780, 123115023, 123121343, 123143478, 123182892.
D-Fructose 1-phosphate <=> Glycerone phosphate. D-Fructose 1-phosphate <=> Glycerone phosphate + D-Glyceraldehyde (R02568, EC 4.1.2.13). Catalysed by fructose-bisphosphate aldolase, class I: 100415821, 123059824, 123062806, 123062809, 123071650, 123071651, 123076846, 123079984, 123079989, 123079991, 123086572, 123091418, 123102769, 123111000, 123120002, 123148234, 123157039, 123165514, 542930.
alpha-D-Glucose <=> beta-D-Glucose (R01602, EC 5.1.3.3). Catalysed by aldose 1-epimerase: 123041484, 123044310, 123045648, 123045649, 123045650, 123045651, 123045652, 123049463, 123049464, 123049465, 123052184, 123053520, 123053522, 123053523, 123053524, 123058951, 123066102, 123075172, 123148620, 123157165, 123157961, 123169127, 123169128, 123169334, 123185565, 123185566, 123185567, 123188048, 123189413, 123189414, 123189415, 123189416.
beta-D-Glucose <=> beta-D-Glucose 6-phosphate. ATP + beta-D-Glucose <=> ADP + beta-D-Glucose 6-phosphate (R01600, EC 2.7.1.1). Catalysed by hexokinase: 123041226, 123043050, 123050951, 123060383, 123061949, 123062028, 123063415, 123063624, 123064602, 123068920, 123070644, 123070748, 123072397, 123077437, 123079140, 123080638, 123092442, 123115324, 123140702, 123140740, 123141748, 123169450, 123180734, 123182679, 123182756, 123186854, 606367.
alpha-D-Glucose <=> alpha-D-Glucose 6-phosphate. ATP + alpha-D-Glucose <=> ADP + alpha-D-Glucose 6-phosphate (R01786, EC 2.7.1.1). Catalysed by hexokinase: 123041226, 123043050, 123050951, 123060383, 123061949, 123062028, 123063415, 123063624, 123064602, 123068920, 123070644, 123070748, 123072397, 123077437, 123079140, 123080638, 123092442, 123115324, 123140702, 123140740, 123141748, 123169450, 123180734, 123182679, 123182756, 123186854, 606367.
D-Glucose 1-phosphate <=> alpha-D-Glucose 6-phosphate (R00959, EC 5.4.2.2). Catalysed by phosphoglucomutase: 123087100, 123095877, 543348.
Benzoyl phosphate <=> Benzoate. Benzoyl phosphate + H2O <=> Benzoate + Orthophosphate (R01421, EC 3.6.1.7). Catalysed by acylphosphatase: 123149978, 123150254, 123161878, 123161880, 123164861, 123168395.
D-Glucuronate <=> D-Glucuronate 1-phosphate. ATP + D-Glucuronate <=> ADP + D-Glucuronate 1-phosphate (R01476, EC 2.7.1.43). Catalysed by glucuronokinase: 123131908, 123135892, 123143412.
D-Glucuronate 1-phosphate <=> UDP-glucuronate. UTP + D-Glucuronate 1-phosphate <=> Diphosphate + UDP-glucuronate (R01381, EC 2.7.7.64). Catalysed by UDP-sugar pyrophosphorylase: 123148643, 123157133, 123163925.
Pyridoxine <=> Pyridoxal. Pyridoxine + NADP+ <=> Pyridoxal + NADPH + H+ (R01708, EC 1.1.1.65). Catalysed by pyridoxine 4-dehydrogenase: 123048823, 123124501, 123181338.
L-Homoserine <=> O-Phospho-L-homoserine. ATP + L-Homoserine <=> ADP + O-Phospho-L-homoserine (R01771, EC 2.7.1.39). Catalysed by homoserine kinase: 123046795, 123054651, 123129216, 123140137, 123146368, 123190496.
O-Phospho-L-homoserine <=> L-Threonine. O-Phospho-L-homoserine + H2O <=> L-Threonine + Orthophosphate (R01466, EC 4.2.3.1). Catalysed by threonine synthase: 123046875, 123061812, 123066121, 123070503, 123078914, 123143647, 123182911.
L-Threonine <=> Glycine. L-Threonine <=> Glycine + Acetaldehyde (R00751, EC 4.1.2.48). Catalysed by threonine aldolase: 123041826, 123046120, 123049791, 123054000, 123089572, 123093808, 123099040, 123105984, 123105991, 123108417, 123189889, 123190141.
L-Homoserine <=> L-Aspartate 4-semialdehyde. L-Homoserine + NAD+ <=> L-Aspartate 4-semialdehyde + NADH + H+ (R01773, EC 1.1.1.3). Catalysed by homoserine dehydrogenase: 123103119, 123111311, 123120420; bifunctional aspartokinase / homoserine dehydrogenase 1: 123103441, 123111639, 123121084.
L-Homoserine <=> L-Aspartate 4-semialdehyde. L-Homoserine + NADP+ <=> L-Aspartate 4-semialdehyde + NADPH + H+ (R01775, EC 1.1.1.3). Catalysed by homoserine dehydrogenase: 123103119, 123111311, 123120420; bifunctional aspartokinase / homoserine dehydrogenase 1: 123103441, 123111639, 123121084.
Pectin <=> Pectate. Pectin + n H2O <=> n Methanol + Pectate (R02362, EC 3.1.1.11). Catalysed by pectinesterase: 123038994, 123040524, 123041485, 123043641, 123043716, 123044251, 123048910, 123049467, 123051443, 123051517, 123051576, 123052130, 123053297, 123054982, 123056567, 123058241, 123058392, 123062279, 123063560, 123065308, 123065460, 123074428, 123074560, 123079412, 123081870, 123082047, 123093090, 123094899, 123096823, 123097716, 123102195, 123102557, 123107996, 123110361, 123119383, 123119747, 123124357, 123128720, 123129495, 123134342, 123138926, 123140703, 123145849, 123149993, 123170029, 123179729, 123181346, 123181764, 123182672, 123184654, 123184693, 123185569, 123187506, 123187990.
Pectate <=> Digalacturonate. Pectate + H2O <=> Digalacturonate + Pectate (R02360, EC 3.2.1.15). Catalysed by polygalacturonase: 123039328, 123041593, 123041777, 123041778, 123049739, 123049740, 123049742, 123055882, 123057287, 123058061, 123059493, 123060542, 123062893, 123066851, 123066854, 123068016, 123068017, 123068019, 123068021, 123068022, 123069104, 123069108, 123071750, 123074221, 123075803, 123077621, 123081755, 123082231, 123082233, 123087175, 123091200, 123094267, 123094530, 123095056, 123100139, 123108127, 123108128, 123115427, 123117343, 123117345, 123117346, 123125869, 123125870, 123153154, 123156557, 123164045, 123164968, 123164975, 123176157, 123176408, 123176616, 123176707, 123185838.
Digalacturonate <=> D-Galacturonate. Digalacturonate + H2O <=> 2 D-Galacturonate (R07413, EC 3.2.1.67). Catalysed by galacturan 1,4-alpha-galacturonidase: 123042122, 123042126, 123050076, 123054639, 123108177, 123117419, 123125941, 123132586, 123136728, 123144207, 123148487, 123152443, 123152448, 123159918, 123160021, 123160409, 123160455, 123166690, 123166829, 123166897, 123168013, 123186132, 123190486.
Pectate <=> 4-(4-Deoxy-alpha-D-gluc-4-enuronosyl)-D-galacturonate. Pectate <=> 4-(4-Deoxy-alpha-D-gluc-4-enuronosyl)-D-galacturonate + Pectate (R02361, EC 4.2.2.2). Catalysed by pectate lyase: 123043123, 123043487, 123044722, 123051018, 123051348, 123058756, 123065754, 123065891, 123074828, 123074951, 123119621, 123126155, 123127312, 123129530, 123133914, 123136954, 123141293, 123144374, 123150578, 123151851, 123160072, 123167261, 123180958, 123184578, 123186967.
(S)-Lactate <=> Pyruvate. (S)-Lactate + NAD+ <=> Pyruvate + NADH + H+ (R00703, EC 1.1.1.27). Catalysed by L-lactate dehydrogenase: 123040414, 123048534, 123131987, 123133190, 123143567, 123147323, 123149284, 123155643, 123155811, 123163946, 123184546.
6-Hydroxyhexanoic acid <=> Adipate semialdehyde. 6-Hydroxyhexanoic acid + NADP+ <=> Adipate semialdehyde + NADPH + H+ (R05231, EC 1.1.1.2). Catalysed by alcohol dehydrogenase (NADP+): 123058727, 123058749, 123058761, 123058789, 123059928, 123062591, 123068371, 123071407, 123071408, 123074978, 123076917, 123079749, 123084388, 123084503, 123084525, 123084580, 123093522, 123093541, 123135779, 123135793, 123136851, 123150302, 123162074, 123162596, 123162659, 123169813, 123182231, 123182232, 123182234, 123182235, 123182237, 123182238, 123182239, 123182352.
LL-2,6-Diaminoheptanedioate <=> meso-2,6-Diaminoheptanedioate (R02735, EC 5.1.1.7). Catalysed by diaminopimelate epimerase: 123102524, 123110705, 123119712.
meso-2,6-Diaminoheptanedioate <=> L-Lysine. meso-2,6-Diaminoheptanedioate <=> L-Lysine + CO2 (R00451, EC 4.1.1.20). Catalysed by diaminopimelate decarboxylase: 123132276, 123136321, 123143836.
3-Hydroxy-3-(4-methylpent-3-en-1-yl)glutaryl-CoA <=> 7-Methyl-3-oxo-6-octenoyl-CoA. 3-Hydroxy-3-(4-methylpent-3-en-1-yl)glutaryl-CoA <=> 7-Methyl-3-oxo-6-octenoyl-CoA + Acetate (R08090, EC 4.1.3.4). Catalysed by hydroxymethylglutaryl-CoA lyase: 123061072, 123069663, 123078147, 123103077, 123111262, 123120464.
(2E)-5-Methylhexa-2,4-dienoyl-CoA <=> 3-Hydroxy-5-methylhex-4-enoyl-CoA. (2E)-5-Methylhexa-2,4-dienoyl-CoA + H2O <=> 3-Hydroxy-5-methylhex-4-enoyl-CoA (R08093, EC 4.2.1.17). Catalysed by enoyl-CoA hydratase: 123085682, 123092350, 123097662.
O-Phospho-L-serine <=> 3-Phosphonooxypyruvate. O-Phospho-L-serine + 2-Oxoglutarate <=> 3-Phosphonooxypyruvate + L-Glutamate (R04173, EC 2.6.1.52). Catalysed by phosphoserine aminotransferase: 123084884, 123093205, 123098468, 123157855.
2,3,4,5-Tetrahydrodipicolinate <=> (2S,4S)-4-Hydroxy-2,3,4,5-tetrahydrodipicolinate. 2,3,4,5-Tetrahydrodipicolinate + NAD+ + H2O <=> (2S,4S)-4-Hydroxy-2,3,4,5-tetrahydrodipicolinate + NADH + H+ (R04198, EC 1.17.1.8). Catalysed by 4-hydroxy-tetrahydrodipicolinate reductase: 123038620, 123085178, 123092781, 123098079, 123112068, 123180471.
2,3,4,5-Tetrahydrodipicolinate <=> (2S,4S)-4-Hydroxy-2,3,4,5-tetrahydrodipicolinate. 2,3,4,5-Tetrahydrodipicolinate + NADP+ + H2O <=> (2S,4S)-4-Hydroxy-2,3,4,5-tetrahydrodipicolinate + NADPH + H+ (R04199, EC 1.17.1.8). Catalysed by 4-hydroxy-tetrahydrodipicolinate reductase: 123038620, 123085178, 123092781, 123098079, 123112068, 123180471.
Protoanemonin <=> cis-Acetylacrylate. Protoanemonin + H2O <=> cis-Acetylacrylate (R05510, EC 3.1.1.45). Catalysed by carboxymethylenebutenolidase: 123040096, 123051091, 123060310, 123077322, 123187035.
cis-4-Carboxymethylenebut-2-en-4-olide <=> 2-Maleylacetate. cis-4-Carboxymethylenebut-2-en-4-olide + H2O <=> 2-Maleylacetate (R03893, EC 3.1.1.45). Catalysed by carboxymethylenebutenolidase: 123040096, 123051091, 123060310, 123077322, 123187035.
Chloroacetaldehyde <=> Chloroacetic acid. Chloroacetaldehyde + NAD+ + H2O <=> Chloroacetic acid + NADH + H+ (R05286, EC 1.2.1.3). Catalysed by aldehyde dehydrogenase (NAD+): 123046171, 123054052, 123086691, 123090531, 123090535, 123091307, 123096283, 123102835, 123111064, 123120057, 123127862, 123128273, 123137778, 123137781, 123144959, 123144961, 123145386, 123150072, 123155636, 123169885, 123189943.
trans-3-Chloro-2-propene-1-ol <=> trans-3-Chloroallyl aldehyde. trans-3-Chloro-2-propene-1-ol + NAD+ <=> trans-3-Chloroallyl aldehyde + NADH + H+ (R05233, EC 1.1.1.1). Catalysed by alcohol dehydrogenase: 123106492, 123127820, 123137585, 123144920, 123180116, 123188107; S-(hydroxymethyl)glutathione dehydrogenase / alcohol dehydrogenase: 123044164, 123052045, 123088096, 123088097, 123093448, 123093449, 123098727, 123098728, 123128958, 123139708, 123146121, 123184981.
trans-3-Chloroallyl aldehyde <=> trans-3-Chloroacrylic acid. trans-3-Chloroallyl aldehyde + H2O <=> trans-3-Chloroacrylic acid + 2 H+ (R05237, EC 1.2.1.3). Catalysed by aldehyde dehydrogenase (NAD+): 123046171, 123054052, 123086691, 123090531, 123090535, 123091307, 123096283, 123102835, 123111064, 123120057, 123127862, 123128273, 123137778, 123137781, 123144959, 123144961, 123145386, 123150072, 123155636, 123169885, 123189943.
cis-3-Chloro-2-propene-1-ol <=> cis-3-Chloroallyl aldehyde. cis-3-Chloro-2-propene-1-ol + NAD+ <=> cis-3-Chloroallyl aldehyde + NADH + H+ (R05234, EC 1.1.1.1). Catalysed by alcohol dehydrogenase: 123106492, 123127820, 123137585, 123144920, 123180116, 123188107; S-(hydroxymethyl)glutathione dehydrogenase / alcohol dehydrogenase: 123044164, 123052045, 123088096, 123088097, 123093448, 123093449, 123098727, 123098728, 123128958, 123139708, 123146121, 123184981.
cis-3-Chloroallyl aldehyde <=> cis-3-Chloroacrylic acid. cis-3-Chloroallyl aldehyde + H2O <=> cis-3-Chloroacrylic acid + 2 H+ (R05238, EC 1.2.1.3). Catalysed by aldehyde dehydrogenase (NAD+): 123046171, 123054052, 123086691, 123090531, 123090535, 123091307, 123096283, 123102835, 123111064, 123120057, 123127862, 123128273, 123137778, 123137781, 123144959, 123144961, 123145386, 123150072, 123155636, 123169885, 123189943.
cis-2-Chloro-4-carboxymethylenebut-2-en-1,4-olide <=> 2-Chloromaleylacetate. cis-2-Chloro-4-carboxymethylenebut-2-en-1,4-olide + H2O <=> 2-Chloromaleylacetate (R05511, EC 3.1.1.45). Catalysed by carboxymethylenebutenolidase: 123040096, 123051091, 123060310, 123077322, 123187035.
trans-4-Carboxymethylenebut-2-en-4-olide <=> 2-Maleylacetate. trans-4-Carboxymethylenebut-2-en-4-olide + H2O <=> 2-Maleylacetate (R06838, EC 3.1.1.45). Catalysed by carboxymethylenebutenolidase: 123040096, 123051091, 123060310, 123077322, 123187035.
2,5-Dichloro-carboxymethylenebut-2-en-4-olide <=> 2,5-Dichloro-4-oxohex-2-enedioate. 2,5-Dichloro-carboxymethylenebut-2-en-4-olide + H2O <=> 2,5-Dichloro-4-oxohex-2-enedioate (R06835, EC 3.1.1.45). Catalysed by carboxymethylenebutenolidase: 123040096, 123051091, 123060310, 123077322, 123187035.
1-Hydroxymethylnaphthalene <=> 1-Naphthaldehyde. 1-Hydroxymethylnaphthalene + NAD+ <=> 1-Naphthaldehyde + NADH + H+ (R06917, EC 1.1.1.1). Catalysed by alcohol dehydrogenase: 123106492, 123127820, 123137585, 123144920, 123180116, 123188107; S-(hydroxymethyl)glutathione dehydrogenase / alcohol dehydrogenase: 123044164, 123052045, 123088096, 123088097, 123093448, 123093449, 123098727, 123098728, 123128958, 123139708, 123146121, 123184981.
(2-Naphthyl)methanol <=> 2-Naphthaldehyde. (2-Naphthyl)methanol + NAD+ <=> 2-Naphthaldehyde + NADH + H+ (R06927, EC 1.1.1.1). Catalysed by alcohol dehydrogenase: 123106492, 123127820, 123137585, 123144920, 123180116, 123188107; S-(hydroxymethyl)glutathione dehydrogenase / alcohol dehydrogenase: 123044164, 123052045, 123088096, 123088097, 123093448, 123093449, 123098727, 123098728, 123128958, 123139708, 123146121, 123184981.
2-Phenylacetamide <=> Phenylacetic acid. 2-Phenylacetamide + H2O <=> Phenylacetic acid + Ammonia (R02540, EC 3.5.1.4). Catalysed by amidase: 123038791, 123040026, 123040032, 123042978, 123043166, 123047495, 123050856, 123051057, 123051066, 123079823, 123124412, 123148111, 123177266, 123183245, 123184254, 123184271, 123184278, 123184281, 123184492, 123191225.
Benzamide <=> Benzoate. Benzamide + H2O <=> Benzoate + Ammonia (R05590, EC 3.5.1.4). Catalysed by amidase: 123038791, 123040026, 123040032, 123042978, 123043166, 123047495, 123050856, 123051057, 123051066, 123079823, 123124412, 123148111, 123177266, 123183245, 123184254, 123184271, 123184278, 123184281, 123184492, 123191225.
5-Fluoromuconolactone <=> 2-Maleylacetate. 5-Fluoromuconolactone + H2O <=> 2-Maleylacetate + Hydrofluoric acid (R08120, EC 3.1.1.45). Catalysed by carboxymethylenebutenolidase: 123040096, 123051091, 123060310, 123077322, 123187035.
4-Fluoromuconolactone <=> 2-Maleylacetate. 4-Fluoromuconolactone + H2O <=> 2-Maleylacetate + Hydrofluoric acid (R08121, EC 3.1.1.45). Catalysed by carboxymethylenebutenolidase: 123040096, 123051091, 123060310, 123077322, 123187035.
2,3,5-Trichlorodienelactone <=> 2,3,5-Trichloromaleylacetate. 2,3,5-Trichlorodienelactone + H2O <=> 2,3,5-Trichloromaleylacetate (R09136, EC 3.1.1.45). Catalysed by carboxymethylenebutenolidase: 123040096, 123051091, 123060310, 123077322, 123187035.
3-Chloro-2-methyldienelactone <=> 3-Chloro-2-methylmaleylacetate. 3-Chloro-2-methyldienelactone + H2O <=> 3-Chloro-2-methylmaleylacetate (R09220, EC 3.1.1.45). Catalysed by carboxymethylenebutenolidase: 123040096, 123051091, 123060310, 123077322, 123187035.
2-Chloro-5-methyl-cis-dienelactone <=> 2-Chloro-5-methylmaleylacetate. 2-Chloro-5-methyl-cis-dienelactone + H2O <=> 2-Chloro-5-methylmaleylacetate (R09222, EC 3.1.1.45). Catalysed by carboxymethylenebutenolidase: 123040096, 123051091, 123060310, 123077322, 123187035.
(R)-Lactate <=> Methylglyoxal. (R)-Lactate <=> Methylglyoxal + H2O (R09796, EC 4.2.1.130). Catalysed by D-lactate dehydratase: 123047323, 123055126, 123148912, 123157367, 123168374, 123190979.

Other genes on the map
123061578: probable isoprenylcysteine alpha-carbonyl methylesterase ICMEL2 isoform X1 [K15889; EC 3.1.1.-]
123070211: probable isoprenylcysteine alpha-carbonyl methylesterase ICMEL2 isoform X1 [K15889; EC 3.1.1.-]
123078649: probable isoprenylcysteine alpha-carbonyl methylesterase ICMEL2 isoform X1 [K15889; EC 3.1.1.-]
123099883: probable isoprenylcysteine alpha-carbonyl methylesterase ICME [K15889; EC 3.1.1.-]
123099895: probable isoprenylcysteine alpha-carbonyl methylesterase ICME [K15889; EC 3.1.1.-]
123148546: probable isoprenylcysteine alpha-carbonyl methylesterase ICMEL1 [K15889; EC 3.1.1.-]
123160319: probable isoprenylcysteine alpha-carbonyl methylesterase ICMEL1 isoform X1 [K15889; EC 3.1.1.-]
123167908: probable isoprenylcysteine alpha-carbonyl methylesterase ICMEL1 isoform X1 [K15889; EC 3.1.1.-]
123175193: probable isoprenylcysteine alpha-carbonyl methylesterase ICME [K15889; EC 3.1.1.-]
123177428: probable isoprenylcysteine alpha-carbonyl methylesterase ICME [K15889; EC 3.1.1.-]
123182220: probable isoprenylcysteine alpha-carbonyl methylesterase ICME [K15889; EC 3.1.1.-]

The pathway described above: Microbial metabolism in diverse environments - Triticum aestivum (bread wheat)
KEGG pathway taes01120

Modules complete in this genome
Pentose phosphate pathway (Pentose phosphate cycle) (M00004)
Pentose phosphate pathway, oxidative phase, glucose-6P => ribulose-5P (M00006)
Pentose phosphate pathway, non-oxidative phase, fructose-6P => ribose-5P (M00007)
C4-dicarboxylic acid cycle, phosphoenolpyruvate carboxykinase type (M00170)
C4-dicarboxylic acid cycle, NAD - malic enzyme type (M00171)
C4-dicarboxylic acid cycle, NADP - malic enzyme type (M00172)
Assimilatory nitrate reduction, nitrate => ammonia (M00531)
CAM (Crassulacean acid metabolism), dark (M00168)
Reductive pentose phosphate cycle (Calvin cycle) (M00165)
CAM (Crassulacean acid metabolism), light (M00169)
